One subsystem of Pseudomonas_E_sp_S36_bc31_testmultiplegenomes (TheMEMOLab/SalmonMicrobialGenomeAtlas_SMGA), a genome-scale metabolic model of an organism or community that the file does not name: 19 reactions and 24 genes.
The model file names no subsystems; reactions are grouped by the subsystem or pathway that their identifiers have in BiGG, VMH, KEGG or MetaCyc, so a group may be only a fragment of its pathway.

1. acetyl CoA propanoyl CoA 2 C acetyltransferase, EC 2.3.1.16, 2.3.1.9
   Acetyl-CoA + Propanoyl-CoA <-> Coenzyme A + 2-Methyl-3-acetoacetyl-CoA  (cytosol)
   Genes: Pseudomonas_E_sp._S36_bc31__testmultiplegenomes.RAST.CDS.63 or Pseudomonas_E_sp._S36_bc31__testmultiplegenomes.RAST.CDS.2276 or Pseudomonas_E_sp._S36_bc31__testmultiplegenomes.RAST.CDS.2275 or Pseudomonas_E_sp._S36_bc31__testmultiplegenomes.RAST.CDS.6097 or Pseudomonas_E_sp._S36_bc31__testmultiplegenomes.RAST.CDS.3432

2. 2S 3S 3 hydroxy 2 methylbutanoyl CoA NAD plus oxidoreductase, EC 1.1.1.178, 1.1.1.35
   Nicotinamide adenine dinucleotide + (S)-3-Hydroxy-2-methylbutyryl-CoA <-> H+ + Nicotinamide adenine dinucleotide - reduced + 2-Methyl-3-acetoacetyl-CoA  (cytosol)
   Genes: Pseudomonas_E_sp._S36_bc31__testmultiplegenomes.RAST.CDS.62 or Pseudomonas_E_sp._S36_bc31__testmultiplegenomes.RAST.CDS.2274 or Pseudomonas_E_sp._S36_bc31__testmultiplegenomes.RAST.CDS.3864

3. L leucine NAD plus oxidoreductase deaminating, EC 1.4.1.9
   H2O + Nicotinamide adenine dinucleotide + L-Leucine <-> H+ + Ammonium + Nicotinamide adenine dinucleotide - reduced + 4-Methyl-2-oxopentanoate  (cytosol)
   Genes: Pseudomonas_E_sp._S36_bc31__testmultiplegenomes.RAST.CDS.3172

4. L Leucine 2 oxoglutarate aminotransferase, EC 2.6.1.42, 2.6.1.6, 2.6.1.67
   2-Oxoglutarate + L-Leucine <-> L-Glutamate + 4-Methyl-2-oxopentanoate  (cytosol)
   Genes: Pseudomonas_E_sp._S36_bc31__testmultiplegenomes.RAST.CDS.540

5. R07601, EC 1.2.4.4
   H+ + Thiamine diphosphate + 4-Methyl-2-oxopentanoate -> CO2 + 3-Methyl-1-hydroxybutyl-TPP  (cytosol)
   Genes: Pseudomonas_E_sp._S36_bc31__testmultiplegenomes.RAST.CDS.544 and Pseudomonas_E_sp._S36_bc31__testmultiplegenomes.RAST.CDS.543

6. L Valine 2 oxoglutarate aminotransferase, EC 2.6.1.42, 2.6.1.6
   2-Oxoglutarate + L-Valine <-> L-Glutamate + 3-Methyl-2-oxobutanoate  (cytosol)
   Genes: Pseudomonas_E_sp._S36_bc31__testmultiplegenomes.RAST.CDS.540

7. L Valine NAD plus oxidoreductasedeaminating, EC 1.4.1.-, 1.4.1.23, 1.4.1.9
   H2O + Nicotinamide adenine dinucleotide + L-Valine <-> H+ + Ammonium + Nicotinamide adenine dinucleotide - reduced + 3-Methyl-2-oxobutanoate  (cytosol)
   Genes: Pseudomonas_E_sp._S36_bc31__testmultiplegenomes.RAST.CDS.3172

8. R07599, EC 1.2.4.4
   H+ + Thiamine diphosphate + 3-Methyl-2-oxobutanoate -> CO2 + 2m1hptpp  (cytosol)
   Genes: Pseudomonas_E_sp._S36_bc31__testmultiplegenomes.RAST.CDS.543 and Pseudomonas_E_sp._S36_bc31__testmultiplegenomes.RAST.CDS.544

9. R07600, EC 1.2.4.4
   Lipoamide + 2m1hptpp <-> Thiamine diphosphate + S-(2-Methylpropanoyl)-dihydrolipoamide  (cytosol)
   Genes: Pseudomonas_E_sp._S36_bc31__testmultiplegenomes.RAST.CDS.543 and Pseudomonas_E_sp._S36_bc31__testmultiplegenomes.RAST.CDS.544

10. 2 methylpropanoyl CoA enzyme N6 dihydrolipoyllysine S 2 methylpropanoyltransferase, EC 2.3.1.168
   Dihydrolipoamide + Isobutyryl-CoA <-> Coenzyme A + S-(2-Methylpropanoyl)-dihydrolipoamide  (cytosol)
   Genes: Pseudomonas_E_sp._S36_bc31__testmultiplegenomes.RAST.CDS.542

11. R07603, EC 1.2.4.4
   H+ + Thiamine diphosphate + (S)-3-Methyl-2-oxopentanoate -> CO2 + 2m1hbtpp  (cytosol)
   Genes: Pseudomonas_E_sp._S36_bc31__testmultiplegenomes.RAST.CDS.543 and Pseudomonas_E_sp._S36_bc31__testmultiplegenomes.RAST.CDS.544

12. L Isoleucine 2 oxoglutarate aminotransferase, EC 2.6.1.42
   2-Oxoglutarate + L-Isoleucine <-> L-Glutamate + (S)-3-Methyl-2-oxopentanoate  (cytosol)
   Genes: Pseudomonas_E_sp._S36_bc31__testmultiplegenomes.RAST.CDS.540

13. S 3 Hydroxy 3 methylglutaryl CoA hydro lyase trans 3 methylglutaconyl CoA forming, EC 4.2.1.18
   Hydroxymethylglutaryl CoA <-> H2O + 3-Methylglutaconyl-CoA  (cytosol)
   Genes: Pseudomonas_E_sp._S36_bc31__testmultiplegenomes.RAST.CDS.371

14. 3 methylbutanoyl CoA acceptor 2 3 oxidoreductase, EC 1.3.8.4, 1.3.99.10, 1.3.99.3
   Flavin adenine dinucleotide reduced + 3-Methylbut-2-enoyl-CoA -> H+ + Flavin adenine dinucleotide oxidized + Isovaleryl-CoA  (cytosol)
   Genes: Pseudomonas_E_sp._S36_bc31__testmultiplegenomes.RAST.CDS.373

15. 3 Methylcrotonoyl CoA carbon dioxide ligase ADP forming, EC 6.4.1.4
   ATP + Bicarbonate + 3-Methylbut-2-enoyl-CoA -> H+ + ADP + Phosphate + 3-Methylglutaconyl-CoA  (cytosol)
   Genes: Pseudomonas_E_sp._S36_bc31__testmultiplegenomes.RAST.CDS.370 or Pseudomonas_E_sp._S36_bc31__testmultiplegenomes.RAST.CDS.372

16. L Alanine 3 oxopropanoate aminotransferase, EC 2.6.1.18
   L-Alanine + 2-Methyl-3-oxopropanoate <-> Pyruvate + 3aib_L  (cytosol)
   Genes: Pseudomonas_E_sp._S36_bc31__testmultiplegenomes.RAST.CDS.3401 or Pseudomonas_E_sp._S36_bc31__testmultiplegenomes.RAST.CDS.4544 or Pseudomonas_E_sp._S36_bc31__testmultiplegenomes.RAST.CDS.1024

17. 2S 3S 3 Hydroxy 2 methylbutanoyl CoA hydro liase, EC 4.2.1.17
   (S)-3-Hydroxy-2-methylbutyryl-CoA <-> H2O + Trans-2-Methylbut-2-enoyl-CoA  (cytosol)
   Genes: Pseudomonas_E_sp._S36_bc31__testmultiplegenomes.RAST.CDS.2274 or Pseudomonas_E_sp._S36_bc31__testmultiplegenomes.RAST.CDS.5586 or Pseudomonas_E_sp._S36_bc31__testmultiplegenomes.RAST.CDS.3864 or Pseudomonas_E_sp._S36_bc31__testmultiplegenomes.RAST.CDS.1644 or Pseudomonas_E_sp._S36_bc31__testmultiplegenomes.RAST.CDS.62

18. S 3 Hydroxyisobutyryl CoA hydro lyase, EC 4.2.1.17
   H2O + 2-Methylprop-2-enoyl-CoA <-> (S)-3-Hydroxyisobutyryl-CoA  (cytosol)
   Genes: Pseudomonas_E_sp._S36_bc31__testmultiplegenomes.RAST.CDS.5586 or Pseudomonas_E_sp._S36_bc31__testmultiplegenomes.RAST.CDS.2274 or Pseudomonas_E_sp._S36_bc31__testmultiplegenomes.RAST.CDS.3864 or Pseudomonas_E_sp._S36_bc31__testmultiplegenomes.RAST.CDS.1644 or Pseudomonas_E_sp._S36_bc31__testmultiplegenomes.RAST.CDS.62

19. S 3 Hydroxyisobutyryl CoA hydrolase, EC 3.1.2.4
   H2O + (S)-3-Hydroxyisobutyryl-CoA -> H+ + Coenzyme A + 3-Hydroxy-2-methylpropanoate  (cytosol)
   Genes: Pseudomonas_E_sp._S36_bc31__testmultiplegenomes.RAST.CDS.2730 or Pseudomonas_E_sp._S36_bc31__testmultiplegenomes.RAST.CDS.1168

Subsystem: Valine, leucine and isoleucine degradation